2-hydroxypenta-2,4-dienoate degradation in an organism or community that the file does not name
Subsystem of SRR22360839_bin.14 (ParkinsonLab/Chicken_microbiome), a genome-scale metabolic model of an organism or community that the file does not name. It holds 4 reactions and 2 genes.

1. acetaldehyde:NAD+ oxidoreductase (CoA-acetylating) (rxn00171_c0), EC 1.2.1.10
   NAD + CoA + Acetaldehyde ⇌ H+ + NADH + Acetyl-CoA  (cytosol)
   Genes: k141_37375_2490_3314

2. 4-hydroxy-2-oxopentanoate pyruvate-lyase (acetaldehyde-forming) (rxn00540_c0), EC 4.1.3.39
   Pyruvate + Acetaldehyde ⇌ 4-Hydroxy-2-oxovalerate  (cytosol)
   Genes: k141_119122_2330_1443

3. butanal:NAD+ oxidoreductase (CoA-acylating) (rxn00869_c0), EC 1.2.1.10
   NAD + CoA + Butanal ⇌ H+ + NADH + Butyryl-CoA  (cytosol)
   Genes: k141_37375_2490_3314

4. 4-hydroxy-2-oxopentanoate aldolase(p-xylene) (rxn03610_c0), EC 4.1.3.39
   Pyruvate + Propanal ⇌ 4-Hydroxy-2-oxohexanoate  (cytosol)
   Genes: k141_119122_2330_1443